AGORA2 Bacillus cereus SJ1: Vitamin B12 metabolism
Organism: Bacillus cereus SJ1
11 reactions and 8 genes.

1. Cobinamide adenyltransferase, EC 2.5.1.17
   ATP + Cobinamide + H+ ⇌ Adenosyl cobinamide + triphosphate(5-)  (cytosol)

2. Adenosyl cobinamide kinase, EC 2.7.1.156
   Adenosyl cobinamide + ATP → Adenosyl cobinamide phosphate + ADP + H+  (cytosol)

3. Adenosyl cobinamide phosphate guanyltransferase, EC 2.7.1.156
   Adenosyl cobinamide phosphate + GTP + H+ → Adenosine-GDP-cobinamide + Diphosphate  (cytosol)

4. Adenosylcobalamin 5-phosphate synthase, EC 3.1.3.73
   Adenosine-GDP-cobinamide + N1-(alpha-D-ribosyl)-5,6-dimethylbenzimidazole → Adenosylcobalamin + GMP + H+  (cytosol)

5. Oxygen Independent coproporphyrinogen-III oxidase, EC 1.3.99.22
   2 S-Adenosyl-L-methionine + Coproporphyrinogen III → 2 CO2 + 2 5-Deoxyadenosine + 2 L-methionine + Protoporphyrinogen IX  (cytosol)
   Genes: BCSJ1_RS22230

6. cob(I)yrinic acid a,c-diamide adenosyltransferase, EC 2.5.1.17
   ATP + Cob(I)yrinate a,c diamide + H+ → Adenosyl cobyrinate diamide + triphosphate(5-)  (cytosol)
   Genes: 699184.4.243_31.peg

7. alpha-ribazole 5-phosphate phosphatase, EC 3.1.3.-
   N1-(5-Phospho-alpha-D-ribosyl)-5,6-dimethylbenzimidazole + H2O → phosphate + N1-(alpha-D-ribosyl)-5,6-dimethylbenzimidazole  (cytosol)

8. S adenosyl L methionine uroporphyrinogen III C methyltransferase
   S-Adenosyl-L-methionine + Uroporphyrinogen III ⇌ S-Adenosyl-L-homocysteine + H+ + Precorrin 1  (cytosol)
   Genes: BCSJ1_RS09130 or BCSJ1_RS13670

9. S adenosyl L methionine precorrin 1 C methyltransferase
   S-Adenosyl-L-methionine + Precorrin 1 ⇌ S-Adenosyl-L-homocysteine + dihydrosirohydrochlorin  (cytosol)
   Genes: BCSJ1_RS09130 or BCSJ1_RS13670

10. sirohydrochlorin dehydrogenase (NAD), EC 1.3.1.76, 2.1.1.107
   dihydrosirohydrochlorin + NAD+ → H+ + NADH + sirohydrochlorin  (cytosol)
   Genes: 699184.4.1949_2.peg or 699184.4.1951_1.peg or 699184.4.2964_1.peg or 699184.4.2966_2.peg

11. sirohydrochlorin ferrochelatase, EC 2.1.1.107, 1.3.1.76, 4.99.1.4
   Fe2+ + sirohydrochlorin → 3 H+ + Siroheme  (cytosol)

Genes: BCSJ1_RS22230, 699184.4.243_31.peg, BCSJ1_RS09130, BCSJ1_RS13670, 699184.4.1949_2.peg, 699184.4.1951_1.peg, 699184.4.2964_1.peg, 699184.4.2966_2.peg